1950508.0 (lanl/friendlyNets): Pantothenate and CoA biosynthesis
Organism: Bacteroidales bacterium UBA3742
8 reactions and 6 genes.
The model file names no subsystems; reactions are grouped by the subsystem or pathway that their identifiers have in BiGG, VMH, KEGG or MetaCyc, so a group may be only a fragment of its pathway.

1. ATP:pantothenate 4'-phosphotransferase, EC 2.7.1.33
   PAN + ATP → 4-phosphopantothenate + ADP + H+  (cytosol)
   Genes: MDA3821836.1

2. ATP:pantothenate 4'-phosphotransferase, EC 2.7.1.33
   N-Pantothenoylcysteine + ATP → (R)-4'-Phosphopantothenoyl-L-cysteine + ADP + H+  (cytosol)
   Genes: MDA3821836.1

3. ATP:pantothenate 4'-phosphotransferase, EC 2.7.1.33, 2.7.1.34
   Pantetheine + ATP → ADP + H+ + Phosphopantetheine  (cytosol)
   Genes: MDA3821836.1

4. 2,3-Dihydroxy-3-methylbutanoate:NADP+ oxidoreductase (isomerizing), EC 1.1.1.86
   ALCTT + NADPH + H+ ⇌ NADP + 2,3-Dihydroxy-isovalerate  (cytosol)
   Genes: MDA3824013.1

5. 2,3-Dihydroxy-3-methylbutanoate hydro-lyase, EC 4.2.1.9
   2,3-Dihydroxy-isovalerate → 3-Methyl-2-oxobutanoate + H2O  (cytosol)
   Genes: MDA3821355.1 or MDA3821848.1

6. 5,10-Methylenetetrahydrofolate:3-methyl-2-oxobutanoate hydroxymethyltransferase, EC 2.1.2.11
   H2O + 3-Methyl-2-oxobutanoate + 5-10-Methylenetetrahydrofolate ⇌ 2-Dehydropantoate + Tetrahydrofolate  (cytosol)
   Genes: MDA3822024.1

7. [Acyl-carrier-protein] 4'-pantetheine-phosphohydrolase, EC 3.1.4.14
   H2O + ACP → Phosphopantetheine + apo-ACP + 2 H+  (cytosol)
   Genes: MDA3821927.1

8. CoA:apo-[acyl-carrier-protein] pantetheinephosphotransferase, EC 2.7.8.-, 2.7.8.7
   CoA + apo-ACP → Adenosine 3-5-bisphosphate + ACP  (cytosol)

Genes: MDA3821355.1, MDA3821848.1, MDA3821927.1, MDA3821836.1, MDA3822024.1, MDA3824013.1